Flagellar assembly - Acetobacter pasteurianus IFO 3283-26
KEGG pathway apx02040
Organism: Acetobacter pasteurianus IFO 3283-26 (Prokaryotes > Bacteria > Alphaproteobacteria > Acetobacter)
The steps and any description are KEGG's general ones. This genome's genes are matched to them by orthology.
Only part of this genome's gene assignments is listed here.
Class: Cellular Processes > Cell motility

## Genes
APA26_04760: hypothetical protein [K02394]
rpoD (APA26_09910): RNA polymerase primary sigma factor [K03086]
